Citrate cycle (TCA cycle) - Arthrobacter sp. MN05-02
KEGG pathway artm00020
Organism: Arthrobacter sp. MN05-02 (Prokaryotes > Bacteria > Actinomycetota > Arthrobacter)
Derived from the reference map by orthology, which does not show that the pathway is active here.
Only part of this genome's gene assignments is listed here.
Class: Metabolism > Carbohydrate metabolism

Citrate cycle, second carbon oxidation, 2-oxoglutarate => oxaloacetate (module M00011, complete in this genome):
1. 2-Oxoglutarate + Enzyme N6-(lipoyl)lysine => [Dihydrolipoyllysine-residue succinyltransferase] S-succinyldihydrolipoyllysine. 2-Oxoglutarate + Thiamin diphosphate <=> 3-Carboxy-1-hydroxypropyl-ThPP + CO2 (R00621, EC 1.2.4.2). Catalysed by multifunctional 2-oxoglutarate metabolism enzyme: kgd (MN0502_21570). Then: 3-Carboxy-1-hydroxypropyl-ThPP + Enzyme N6-(lipoyl)lysine <=> [Dihydrolipoyllysine-residue succinyltransferase] S-succinyldihydrolipoyllysine + Thiamin diphosphate (R03316, EC 1.2.4.2). Catalysed by multifunctional 2-oxoglutarate metabolism enzyme: kgd. Alternatively: 2-Oxoglutarate + Enzyme N6-(lipoyl)lysine <=> [Dihydrolipoyllysine-residue succinyltransferase] S-succinyldihydrolipoyllysine + CO2 (R01700, EC 1.2.4.2). Catalysed by multifunctional 2-oxoglutarate metabolism enzyme: kgd.
2. [Dihydrolipoyllysine-residue succinyltransferase] S-succinyldihydrolipoyllysine <=> Succinyl-CoA + Enzyme N6-(dihydrolipoyl)lysine. Succinyl-CoA + Enzyme N6-(dihydrolipoyl)lysine <=> CoA + [Dihydrolipoyllysine-residue succinyltransferase] S-succinyldihydrolipoyllysine (R02570, EC 2.3.1.61). Catalysed by multifunctional 2-oxoglutarate metabolism enzyme: kgd.
3. Enzyme N6-(dihydrolipoyl)lysine <=> Enzyme N6-(lipoyl)lysine. Enzyme N6-(dihydrolipoyl)lysine + NAD+ <=> Enzyme N6-(lipoyl)lysine + NADH + H+ (R07618, EC 1.8.1.4). Catalysed by dihydrolipoyl dehydrogenase: pdhD (MN0502_13830).
4. Succinyl-CoA <=> Succinate. ATP + Succinate + CoA <=> ADP + Orthophosphate + Succinyl-CoA (R00405, EC 6.2.1.5). Catalysed by succinyl-CoA synthetase alpha subunit: sucD (MN0502_06050); succinyl-CoA synthetase beta subunit: sucC (MN0502_06040).
5. Succinate <=> Fumarate. Reaction R02164.
6. Fumarate <=> (S)-Malate. (S)-Malate <=> Fumarate + H2O (R01082, EC 4.2.1.2). Catalysed by fumarate hydratase, class II: fumC (MN0502_09570).
7. (S)-Malate => Oxaloacetate. (S)-Malate + Quinone <=> Oxaloacetate + Hydroquinone (R00361, EC 1.1.5.4). Catalysed by malate dehydrogenase (quinone): mqo (MN0502_20510).

Further reactions:
  Pyruvate + Thiamin diphosphate => 2-(alpha-Hydroxyethyl)thiamine diphosphate. Pyruvate + Thiamin diphosphate <=> 2-(alpha-Hydroxyethyl)thiamine diphosphate + CO2 (R00014, EC 1.2.4.1). Catalysed by pyruvate dehydrogenase E1 component: aceE (MN0502_18980).
  2-(alpha-Hydroxyethyl)thiamine diphosphate + Enzyme N6-(lipoyl)lysine <=> [Dihydrolipoyllysine-residue acetyltransferase] S-acetyldihydrolipoyllysine + Thiamin diphosphate (R03270, EC 1.2.4.1). Catalysed by pyruvate dehydrogenase E1 component: aceE.
  Oxaloacetate => Phosphoenolpyruvate. GTP + Oxaloacetate <=> GDP + Phosphoenolpyruvate + CO2 (R00431, EC 4.1.1.32). Catalysed by phosphoenolpyruvate carboxykinase (GTP): pckA (MN0502_04590).
  Oxaloacetate => Phosphoenolpyruvate. ITP + Oxaloacetate <=> IDP + Phosphoenolpyruvate + CO2 (R00726, EC 4.1.1.32). Catalysed by phosphoenolpyruvate carboxykinase (GTP): pckA.

Modules complete in this genome:
  Citrate cycle, second carbon oxidation, 2-oxoglutarate => oxaloacetate (M00011)
  Gluconeogenesis, oxaloacetate => fructose-6P (M00003)
  Methylcitrate cycle (M00982)
